Phosphatidylethanolamine Biosynthesis PE(18:1(11Z)/22:5(7Z,10Z,13Z,16Z,19Z)) (SMP0087658, PW088677)

Organism: Rattus norvegicus
Category: Metabolite Pathway / Metabolic
Propagated by homology from PW016126

Description:
Phosphatidylethanolamines (PE) are a class of phospholipids that incorporate a phosphoric acid headgroup into a diacylglycerol backbone. They are the second most abundant phospholipid in eukaryotic cell membranes, and contrary to phosphatidylcholine, it is concentrated with phosphatidylserine in the cell membrane's inner leaflet. In the visualization, all enzymes that are dark green in colour are membrane-localized. The first pathway synthesizes phosphatidylethanolamine from ethanolamine via the Kennedy pathway. First, the cytosol-localized enzyme choline/ethanolamine kinase catalyzes the conversion of choline into phosphocholine. Second, choline-phosphate cytidylyltransferase, localized to the endoplasmic reticulum membrane, catalyzes the conversion of phosphocholine to CDP-choline. Last, choline/ethanolaminephosphotransferase catalyzes phosphatidylcholine biosynthesis from CDP-choline. It requires either magnesium or manganese ions as cofactors. Phosphatidylethanolamine is also synthesized from phosphatidylserine at the mitochondrial inner membrane by phosphatidylserine decarboxylase. Phosphatidylserine, itself, is synthesized using a base-exchange reaction with phosphatidylcholine. This reaction is catalyzed by phosphatidylserine synthase which is located in the endoplasmic reticulum membrane.

Proteins:
Phosphatidylserine decarboxylase proenzyme, mitochondrial (Pisd, D3ZAW2); Phosphatidylserine synthase 1 (Ptdss1, Q5PQL5); Ethanolamine-phosphate cytidylyltransferase (Pcyt2, O88637); Choline kinase alpha (Chka, Q01134); Cholinephosphotransferase 1 (Chpt1, Q66H21)

Metabolites:
Adenosine diphosphate; Adenosine triphosphate; CDP-Ethanolamine; Carbon dioxide; Choline; Cytidine monophosphate; Cytidine triphosphate; DG(18:1(11Z)/22:5(7Z,10Z,13Z,16Z,19Z)/0:0); Ethanolamine; Hydrogen Ion; L-Serine; O-Phosphoethanolamine; PC(18:1(11Z)/22:5(7Z,10Z,13Z,16Z,19Z)); PE(18:1(11Z)/22:5(7Z,10Z,13Z,16Z,19Z)); PS(18:1(11Z)/22:5(7Z,10Z,13Z,16Z,19Z)); Pyrophosphate

Reactions and transport:
1. PC(18:1(11Z)/22:5(7Z,10Z,13Z,16Z,19Z)) + L-Serine => PS(18:1(11Z)/22:5(7Z,10Z,13Z,16Z,19Z)) + Choline; catalysed by Phosphatidylserine synthase 1 (Ptdss1); EC 2.7.8.-
2. Transport: PS(18:1(11Z)/22:5(7Z,10Z,13Z,16Z,19Z)) [Endoplasmic Reticulum Membrane] => PS(18:1(11Z)/22:5(7Z,10Z,13Z,16Z,19Z)) [Mitochondrial Inner Membrane]
3. PS(18:1(11Z)/22:5(7Z,10Z,13Z,16Z,19Z)) => Carbon dioxide + PE(18:1(11Z)/22:5(7Z,10Z,13Z,16Z,19Z)); catalysed by Phosphatidylserine decarboxylase proenzyme, mitochondrial (Pisd)
4. Transport: PE(18:1(11Z)/22:5(7Z,10Z,13Z,16Z,19Z)) [Endoplasmic Reticulum Membrane] => PE(18:1(11Z)/22:5(7Z,10Z,13Z,16Z,19Z)) [Mitochondrial Inner Membrane]
5. Ethanolamine + Adenosine triphosphate => Adenosine diphosphate + Hydrogen Ion + O-Phosphoethanolamine; catalysed by Choline/ethanolamine kinase (Chka); EC 2.7.1.82
6. Cytidine triphosphate + O-Phosphoethanolamine => CDP-Ethanolamine + Pyrophosphate; catalysed by Ethanolamine-phosphate cytidylyltransferase (Pcyt2); EC 2.7.7.14
7. DG(18:1(11Z)/22:5(7Z,10Z,13Z,16Z,19Z)/0:0) + CDP-Ethanolamine => Cytidine monophosphate + PE(18:1(11Z)/22:5(7Z,10Z,13Z,16Z,19Z)); catalysed by Cholinephosphotransferase 1 (Chpt1)

Linked pathways:
Phosphatidylcholine Biosynthesis via PC(18:1(11Z)/22:5(7Z,10Z,13Z,16Z,19Z))

References:
PMID 15057822, PMID 15632090, PMID 22673903, PMID 15489334, PMID 6862014, PMID 2618245